Pathway: Nucleotide metabolism - Vollenhovia emeryi
KEGG pathway vem01232
Organism: Vollenhovia emeryi (Eukaryotes > Animals > Insects > Hymenoptera)
The steps and any description are KEGG's general ones. This genome's genes are matched to them by orthology.
Class: Pathway map

Deoxyribonucleotide biosynthesis, ADP/GDP/CDP/UDP => dATP/dGTP/dCTP/dUTP (module M00053, complete in this genome):
1. ADP => dADP. dADP + Thioredoxin disulfide + H2O <=> Thioredoxin + ADP (R02017, EC 1.17.4.1). Catalysed by ribonucleoside-diphosphate reductase alpha chain: 105558351; ribonucleoside-diphosphate reductase subunit M1: RnrL (105562394), 105565944; ribonucleoside-diphosphate reductase subunit M2: RnrS (105567568).
2. dADP <=> dATP. ATP + dADP <=> ADP + dATP (R01137, EC 2.7.4.6). Catalysed by nucleoside-diphosphate kinase: awd (105561282), 105564189, nmdyn-D7 (105564826); adenylate/nucleoside-diphosphate kinase: 105567144.
3. New starting compound: GDP => dGDP. dGDP + Thioredoxin disulfide + H2O <=> GDP + Thioredoxin (R02019, EC 1.17.4.1). Catalysed by ribonucleoside-diphosphate reductase alpha chain: 105558351; ribonucleoside-diphosphate reductase subunit M1: RnrL, 105565944; ribonucleoside-diphosphate reductase subunit M2: RnrS.
4. dGDP <=> dGTP. ATP + dGDP <=> ADP + dGTP (R01857, EC 2.7.4.6). Catalysed by nucleoside-diphosphate kinase: awd, 105564189, nmdyn-D7; adenylate/nucleoside-diphosphate kinase: 105567144.
5. New starting compound: CDP => dCDP. dCDP + Thioredoxin disulfide + H2O <=> Thioredoxin + CDP (R02024, EC 1.17.4.1). Catalysed by ribonucleoside-diphosphate reductase alpha chain: 105558351; ribonucleoside-diphosphate reductase subunit M1: RnrL, 105565944; ribonucleoside-diphosphate reductase subunit M2: RnrS.
6. dCDP <=> dCTP. ATP + dCDP <=> ADP + dCTP (R02326, EC 2.7.4.6). Catalysed by nucleoside-diphosphate kinase: awd, 105564189, nmdyn-D7; adenylate/nucleoside-diphosphate kinase: 105567144.
7. New starting compound: UDP <=> dUDP. dUDP + Thioredoxin disulfide + H2O <=> Thioredoxin + UDP (R02018, EC 1.17.4.1). Catalysed by ribonucleoside-diphosphate reductase alpha chain: 105558351; ribonucleoside-diphosphate reductase subunit M1: RnrL, 105565944; ribonucleoside-diphosphate reductase subunit M2: RnrS.
8. dUDP <=> dUTP. ATP + dUDP <=> ADP + dUTP (R02331, EC 2.7.4.6). Catalysed by nucleoside-diphosphate kinase: awd, 105564189, nmdyn-D7; adenylate/nucleoside-diphosphate kinase: 105567144.

Pyrimidine deoxyribonucleotide biosynthesis, UDP => dTTP (module M00938, complete in this genome):
1. UDP <=> dUDP. Reaction R02018 (105558351, RnrL, 105565944, RnrS), as in step 7 of module M00053.
2. dUDP <=> dUTP. Reaction R02331 (awd, 105564189, nmdyn-D7, 105567144), as in step 8 of module M00053.
3. dUTP => dUMP. dUTP + H2O <=> dUMP + Diphosphate (R02100, EC 3.6.1.23). Catalysed by dUTP diphosphatase: 105565011.
4. dUMP => dTMP. dUMP + 5,10-Methylenetetrahydrofolate <=> Dihydrofolate + dTMP (R02101, EC 2.1.1.45). Catalysed by thymidylate synthase: Ts (105563416). Alternatively: 5,10-Methylenetetrahydrofolate + dUMP + NADPH + H+ <=> Tetrahydrofolate + dTMP + NADP+ (R06613, EC 2.1.1.148). Catalysed by thymidylate synthase (FAD): 105558867.
5. dTMP => dTDP. ATP + dTMP <=> ADP + dTDP (R02094, EC 2.7.4.9). Catalysed by dTMP kinase: 105568509.
6. dTDP <=> dTTP. ATP + dTDP <=> ADP + dTTP (R02093, EC 2.7.4.6). Catalysed by nucleoside-diphosphate kinase: awd, 105564189, nmdyn-D7; adenylate/nucleoside-diphosphate kinase: 105567144.

Adenine ribonucleotide degradation, AMP => Urate (module M00958, complete in this genome):
1. AMP => IMP. AMP + H2O <=> IMP + Ammonia (R00181, EC 3.5.4.6). Catalysed by AMP deaminase: AMPdeam (105560233).
2. IMP => Inosine. IMP + H2O <=> Inosine + Orthophosphate (R01126, EC 3.1.3.5). Catalysed by 5'-nucleotidase: Nt5b (105561381); 5'-nucleotidase: 105566893.
3. From the substrate of step 1: AMP => Adenosine. AMP + H2O <=> Adenosine + Orthophosphate (R00183, EC 3.1.3.5). Catalysed by 5'-nucleotidase: Nt5b; 5'-nucleotidase: 105566893.
4. Adenosine => Inosine. Adenosine + H2O <=> Inosine + Ammonia (R01560, EC 3.5.4.4). Catalysed by adenosine deaminase CECR1: 105569175.
5. Inosine <=> Hypoxanthine. Inosine + Orthophosphate <=> Hypoxanthine + alpha-D-Ribose 1-phosphate (R01863, EC 2.4.2.1). Catalysed by purine-nucleoside phosphorylase: 105561732.
6. Hypoxanthine => Xanthine. Hypoxanthine + NAD+ + H2O <=> Xanthine + NADH + H+ (R01768, EC 1.17.1.4). Catalysed by xanthine dehydrogenase/oxidase: 105565564, 105570087. Alternatively: Hypoxanthine + Oxygen + H2O <=> Xanthine + Hydrogen peroxide (R01769, EC 1.17.3.2). Catalysed by xanthine dehydrogenase/oxidase: 105565564, 105570087.
7. Xanthine => Urate. Xanthine + NAD+ + H2O <=> Urate + NADH + H+ (R02103, EC 1.17.1.4). Catalysed by xanthine dehydrogenase/oxidase: 105565564, 105570087. Alternatively: Xanthine + H2O + Oxygen <=> Urate + Hydrogen peroxide (R02107, EC 1.17.3.2). Catalysed by xanthine dehydrogenase/oxidase: 105565564, 105570087.

Adenine ribonucleotide biosynthesis, IMP => ADP,ATP (module M00049, complete in this genome):
1. IMP => N6-(1,2-Dicarboxyethyl)-AMP. GTP + IMP + L-Aspartate <=> GDP + Orthophosphate + N6-(1,2-Dicarboxyethyl)-AMP (R01135, EC 6.3.4.4). Catalysed by adenylosuccinate synthase: Adss (105557639).
2. N6-(1,2-Dicarboxyethyl)-AMP => AMP. N6-(1,2-Dicarboxyethyl)-AMP <=> Fumarate + AMP (R01083, EC 4.3.2.2). Catalysed by adenylosuccinate lyase: Adsl (105566009).
3. AMP <=> ADP. ATP + AMP <=> 2 ADP (R00127, EC 2.7.4.3). Catalysed by adenylate kinase: Ak2 (105561009), Ak1 (105566779); adenylate kinase: Ak6 (105563013); adenylate/nucleoside-diphosphate kinase: 105567144. Alternatively: Nucleoside triphosphate + AMP <=> NDP + ADP (R00333, EC 2.7.4.10). Catalysed by nucleoside-triphosphate--adenylate kinase: Ak3 (105567506).
4. ADP <=> ATP. ATP + NDP <=> ADP + Nucleoside triphosphate (R00331, EC 2.7.4.6). Catalysed by nucleoside-diphosphate kinase: awd, 105564189, nmdyn-D7; adenylate/nucleoside-diphosphate kinase: 105567144.

Guanine ribonucleotide biosynthesis, IMP => GDP,GTP (module M00050, complete in this genome):
1. IMP => Xanthosine 5'-phosphate. IMP + NAD+ + H2O <=> Xanthosine 5'-phosphate + NADH + H+ (R01130, EC 1.1.1.205). Catalysed by IMP dehydrogenase: ras (105557697).
2. Xanthosine 5'-phosphate => GMP. ATP + Xanthosine 5'-phosphate + Ammonia <=> AMP + Diphosphate + GMP (R01230, EC 6.3.5.2). Catalysed by GMP synthase (glutamine-hydrolysing): bur (105567161). Alternatively: ATP + Xanthosine 5'-phosphate + L-Glutamine + H2O <=> AMP + Diphosphate + GMP + L-Glutamate (R01231, EC 6.3.5.2). Catalysed by GMP synthase (glutamine-hydrolysing): bur.
3. GMP <=> GDP. ATP + GMP <=> ADP + GDP (R00332, EC 2.7.4.8). Catalysed by guanylate kinase: 105559704.
4. GDP <=> GTP. ATP + GDP <=> ADP + GTP (R00330, EC 2.7.4.6). Catalysed by nucleoside-diphosphate kinase: awd, 105564189, nmdyn-D7; adenylate/nucleoside-diphosphate kinase: 105567144.

Pyrimidine ribonucleotide biosynthesis, UMP => UDP/UTP,CDP/CTP (module M00052, complete in this genome):
1. UMP <=> UDP. ATP + UMP <=> ADP + UDP (R00158, EC 2.7.4.14). Catalysed by UMP-CMP kinase: Dak1 (105570484).
2. UDP <=> UTP. ATP + UDP <=> ADP + UTP (R00156, EC 2.7.4.6). Catalysed by nucleoside-diphosphate kinase: awd, 105564189, nmdyn-D7; adenylate/nucleoside-diphosphate kinase: 105567144.
3. UTP => CTP. ATP + UTP + Ammonia <=> ADP + Orthophosphate + CTP (R00571, EC 6.3.4.2). Catalysed by CTP synthase: Ctps (105564853). Alternatively: ATP + UTP + L-Glutamine + H2O <=> ADP + Orthophosphate + CTP + L-Glutamate (R00573, EC 6.3.4.2). Catalysed by CTP synthase: Ctps.
4. CTP <=> CDP. ATP + CDP <=> ADP + CTP (R00570, EC 2.7.4.6). Catalysed by nucleoside-diphosphate kinase: awd, 105564189, nmdyn-D7; adenylate/nucleoside-diphosphate kinase: 105567144.

Guanine ribonucleotide degradation, GMP => Urate (module M00959, complete in this genome):
1. GMP => Guanosine. GMP + H2O <=> Guanosine + Orthophosphate (R01227, EC 3.1.3.5). Catalysed by 5'-nucleotidase: Nt5b; 5'-nucleotidase: 105566893.
2. Guanosine <=> Guanine. Guanosine + Orthophosphate <=> Guanine + alpha-D-Ribose 1-phosphate (R02147, EC 2.4.2.1). Catalysed by purine-nucleoside phosphorylase: 105561732.
3. Guanine => Xanthine. Guanine + H2O <=> Xanthine + Ammonia (R01676, EC 3.5.4.3). Catalysed by guanine deaminase: DhpD (105563422).
4. Xanthine => Urate. Reaction R02103 (105565564, 105570087), as in step 7 of module M00958. Alternatively: Reaction R02107 (105565564, 105570087), as in step 7 of module M00958.

Further reactions:
- Adenine <=> AMP. AMP + Diphosphate <=> Adenine + 5-Phospho-alpha-D-ribose 1-diphosphate (R00190, EC 2.4.2.7). Catalysed by adenine phosphoribosyltransferase: Aprt (105562975).
- GDP => GMP. GDP + H2O <=> GMP + Orthophosphate (R00328, EC 3.6.1.6). Catalysed by ectonucleoside triphosphate diphosphohydrolase 5/6: NTPase (105561611); soluble calcium-activated nucleotidase 1: 105567792.
- GMP => IMP. IMP + Ammonia + NADP+ <=> GMP + NADPH + H+ (R01134, EC 1.7.1.7). Catalysed by GMP reductase: 105561750.
- Deoxyguanosine => dGMP. ATP + Deoxyguanosine <=> ADP + dGMP (R01967, EC 2.7.1.145). Catalysed by deoxynucleoside kinase: 105567866.
- dGMP => Deoxyguanosine. dGMP + H2O <=> Deoxyguanosine + Orthophosphate (R01968, EC 3.1.3.5, 3.1.3.89). Catalysed by 5'-nucleotidase: Nt5b; 5'-deoxynucleotidase: 105570969; 5'-nucleotidase: 105566893.
- Deoxyguanosine <=> Guanine. Deoxyguanosine + Orthophosphate <=> Guanine + 2-Deoxy-D-ribose 1-phosphate (R01969, EC 2.4.2.1). Catalysed by purine-nucleoside phosphorylase: 105561732.
- dGMP <=> dGDP. ATP + dGMP <=> ADP + dGDP (R02090, EC 2.7.4.8). Catalysed by guanylate kinase: 105559704.
- UMP => Uridine. UMP + H2O <=> Uridine + Orthophosphate (R00963, EC 3.1.3.5). Catalysed by 5'-nucleotidase: Nt5b; 5'-nucleotidase: 105566893.
- Uridine => UMP. ATP + Uridine <=> ADP + UMP (R00964, EC 2.7.1.48). Catalysed by uridine kinase: Uck (105559498).
- Uridine => UMP. GTP + Uridine <=> GDP + UMP (R00968, EC 2.7.1.48). Catalysed by uridine kinase: Uck.
- Uridine <=> Uracil. Uridine + Orthophosphate <=> Uracil + alpha-D-Ribose 1-phosphate (R01876, EC 2.4.2.3). Catalysed by uridine phosphorylase: 105569869.
- CMP => Cytidine. CMP + H2O <=> Cytidine + Orthophosphate (R00511, EC 3.1.3.5, 3.1.3.91). Catalysed by 5'-nucleotidase: Nt5b; 5'-nucleotidase: 105566893; 7-methylguanosine nucleotidase: cN-IIIB (105559559).
- Cytidine => CMP. ATP + Cytidine <=> ADP + CMP (R00513, EC 2.7.1.48). Catalysed by uridine kinase: Uck.
- CMP <=> CDP. ATP + CMP <=> ADP + CDP (R00512, EC 2.7.4.14). Catalysed by UMP-CMP kinase: Dak1.
- Cytidine => CMP. GTP + Cytidine <=> GDP + CMP (R00517, EC 2.7.1.48). Catalysed by uridine kinase: Uck.
- Cytidine => Uridine. Cytidine + H2O <=> Uridine + Ammonia (R01878, EC 3.5.4.5). Catalysed by cytidine deaminase: 105566955.
- dUMP => dUDP. ATP + dUMP <=> ADP + dUDP (R02098, EC 2.7.4.9). Catalysed by dTMP kinase: 105568509.
- dUMP => Deoxyuridine. dUMP + H2O <=> Deoxyuridine + Orthophosphate (R02102, EC 3.1.3.5, 3.1.3.89). Catalysed by 5'-nucleotidase: Nt5b; 5'-deoxynucleotidase: 105570969; 5'-nucleotidase: 105566893.
- Deoxyuridine => dUMP. ATP + Deoxyuridine <=> ADP + dUMP (R02099, EC 2.7.1.145). Catalysed by deoxynucleoside kinase: 105567866.
- dCMP => Deoxycytidine. dCMP + H2O <=> Deoxycytidine + Orthophosphate (R01664, EC 3.1.3.5, 3.1.3.89). Catalysed by 5'-nucleotidase: Nt5b; 5'-deoxynucleotidase: 105570969; 5'-nucleotidase: 105566893.
- Deoxycytidine => dCMP. ATP + Deoxycytidine <=> ADP + dCMP (R01666, EC 2.7.1.145). Catalysed by deoxynucleoside kinase: 105567866.
- dCMP <=> dCDP. ATP + dCMP <=> ADP + dCDP (R01665, EC 2.7.4.14). Catalysed by UMP-CMP kinase: Dak1.
- Deoxycytidine => Deoxyuridine. Deoxycytidine + H2O <=> Deoxyuridine + Ammonia (R02485, EC 3.5.4.5). Catalysed by cytidine deaminase: 105566955.
- dTMP => Thymidine. dTMP + H2O <=> Thymidine + Orthophosphate (R01569, EC 3.1.3.5, 3.1.3.89). Catalysed by 5'-nucleotidase: Nt5b; 5'-deoxynucleotidase: 105570969; 5'-nucleotidase: 105566893.
- Thymidine => dTMP. ATP + Thymidine <=> ADP + dTMP (R01567, EC 2.7.1.145). Catalysed by deoxynucleoside kinase: 105567866.
- Adenosine <=> AMP. ATP + Adenosine <=> ADP + AMP (R00185, EC 2.7.1.20). Catalysed by adenosine kinase: Adk3 (105558419).
- Adenosine <=> Adenine. Adenosine + Orthophosphate <=> Adenine + alpha-D-Ribose 1-phosphate (R01561, EC 2.4.2.1). Catalysed by purine-nucleoside phosphorylase: 105561732.
- Xanthosine 5'-phosphate => Xanthosine. Xanthosine 5'-phosphate + H2O <=> Xanthosine + Orthophosphate (R02719, EC 3.1.3.5). Catalysed by 5'-nucleotidase: Nt5b; 5'-nucleotidase: 105566893.
- Xanthosine <=> Xanthine. Xanthosine + Orthophosphate <=> Xanthine + alpha-D-Ribose 1-phosphate (R02297, EC 2.4.2.1). Catalysed by purine-nucleoside phosphorylase: 105561732.
- ATP => ADP. ATP + H2O <=> ADP + Orthophosphate (R00086, EC 3.6.1.15). Catalysed by nucleoside-triphosphatase: 105564759.
- XTP => Xanthosine 5'-phosphate. XTP + H2O <=> Xanthosine 5'-phosphate + Diphosphate (R02720, EC 3.6.1.66). Catalysed by XTP/dITP diphosphohydrolase: 105565059.
- dIDP <=> dITP. ATP + dIDP <=> ADP + dITP (R03530, EC 2.7.4.6). Catalysed by nucleoside-diphosphate kinase: awd, 105564189, nmdyn-D7; adenylate/nucleoside-diphosphate kinase: 105567144.
- dITP => 2'-Deoxyinosine 5'-phosphate. dITP + H2O <=> 2'-Deoxyinosine 5'-phosphate + Diphosphate (R03531, EC 3.6.1.66). Catalysed by XTP/dITP diphosphohydrolase: 105565059.
- 2'-Deoxyinosine 5'-phosphate => Deoxyinosine. 2'-Deoxyinosine 5'-phosphate + H2O <=> Deoxyinosine + Orthophosphate (R12958, EC 3.1.3.5, 3.1.3.89). Catalysed by 5'-nucleotidase: Nt5b; 5'-deoxynucleotidase: 105570969; 5'-nucleotidase: 105566893.
- Deoxyinosine <=> Hypoxanthine. Deoxyinosine + Orthophosphate <=> Hypoxanthine + 2-Deoxy-D-ribose 1-phosphate (R02748, EC 2.4.2.1). Catalysed by purine-nucleoside phosphorylase: 105561732.
- IDP <=> ITP. ATP + IDP <=> ADP + ITP (R00722, EC 2.7.4.6). Catalysed by nucleoside-diphosphate kinase: awd, 105564189, nmdyn-D7; adenylate/nucleoside-diphosphate kinase: 105567144.
- IDP => IMP. IDP + H2O <=> IMP + Orthophosphate (R00961, EC 3.6.1.6). Catalysed by ectonucleoside triphosphate diphosphohydrolase 5/6: NTPase; soluble calcium-activated nucleotidase 1: 105567792.
- dAMP <=> dADP. ATP + dAMP <=> ADP + dADP (R01547, EC 2.7.4.3). Catalysed by adenylate kinase: Ak2, Ak1; adenylate kinase: Ak6; adenylate/nucleoside-diphosphate kinase: 105567144.
- dAMP => Deoxyadenosine. dAMP + H2O <=> Deoxyadenosine + Orthophosphate (R02088, EC 3.1.3.5, 3.1.3.89). Catalysed by 5'-nucleotidase: Nt5b; 5'-deoxynucleotidase: 105570969; 5'-nucleotidase: 105566893.
- Deoxyadenosine => dAMP. ATP + Deoxyadenosine <=> ADP + dAMP (R02089, EC 2.7.1.145). Catalysed by deoxynucleoside kinase: 105567866.
- Deoxyadenosine => Deoxyinosine. Deoxyadenosine + H2O <=> Deoxyinosine + Ammonia (R02556, EC 3.5.4.4). Catalysed by adenosine deaminase CECR1: 105569175.
- Deoxyadenosine <=> Adenine. Deoxyadenosine + Orthophosphate <=> Adenine + 2-Deoxy-D-ribose 1-phosphate (R02557, EC 2.4.2.1). Catalysed by purine-nucleoside phosphorylase: 105561732.

Modules complete in this genome:
- Adenine ribonucleotide biosynthesis, IMP => ADP,ATP (M00049)
- Guanine ribonucleotide biosynthesis, IMP => GDP,GTP (M00050)
- Pyrimidine ribonucleotide biosynthesis, UMP => UDP/UTP,CDP/CTP (M00052)
- Deoxyribonucleotide biosynthesis, ADP/GDP/CDP/UDP => dATP/dGTP/dCTP/dUTP (M00053)
- Pyrimidine deoxyribonucleotide biosynthesis, UDP => dTTP (M00938)
- Guanine ribonucleotide degradation, GMP => Urate (M00959)
- Adenine ribonucleotide degradation, AMP => Urate (M00958)
